Pathway: Metabolic pathways - Cereibacter sphaeroides ATCC 17029 (part 4 of 9)
KEGG pathway rsh01100
Organism: Cereibacter sphaeroides ATCC 17029 (Prokaryotes > Bacteria > Alphaproteobacteria > Cereibacter)
Derived from the reference map by orthology, which does not show that the pathway is active here.

Pentose phosphate pathway (Pentose phosphate cycle) (module M00004, partly present)
7) Sedoheptulose 7-phosphate + D-Glyceraldehyde 3-phosphate <=> D-Erythrose 4-phosphate + D-Fructose 6-phosphate. Reaction R08575 (Rsph17029_2213), as in step 9 of module M00165.
8) D-Erythrose 4-phosphate + D-Xylulose 5-phosphate <=> D-Fructose 6-phosphate + D-Glyceraldehyde 3-phosphate. Reaction R01067 (Rsph17029_1601, Rsph17029_3641, Rsph17029_3642, Rsph17029_4001), as in step 7 of module M00165.
9) D-Fructose 6-phosphate <=> alpha-D-Glucose 6-phosphate. Reaction R13199 (Rsph17029_1394), as in step 2 of module M00001.
10) alpha-D-Glucose 6-phosphate <=> beta-D-Glucose 6-phosphate (R02739, EC 5.3.1.9). Catalysed by glucose-6-phosphate isomerase: Rsph17029_1394.

Heme biosynthesis, plants and bacteria, glutamate => heme (module M00121, partly present)
1) L-Glutamate <=> L-Glutamyl-tRNA(Glu). tRNA(Glu) + L-Glutamate + ATP <=> L-Glutamyl-tRNA(Glu) + Diphosphate + AMP (R05578, EC 6.1.1.17). Catalysed by glutamyl-tRNA synthetase: Rsph17029_0705, Rsph17029_2455.
2) L-Glutamyl-tRNA(Glu) <=> (S)-4-Amino-5-oxopentanoate. Reaction R04109. No gene is listed for this step.
3) (S)-4-Amino-5-oxopentanoate <=> 5-Aminolevulinate. 5-Aminolevulinate <=> (S)-4-Amino-5-oxopentanoate (R02272, EC 5.4.3.8). Catalysed by glutamate-1-semialdehyde 2,1-aminomutase: Rsph17029_0220.
4) 5-Aminolevulinate <=> Porphobilinogen. 2 5-Aminolevulinate <=> Porphobilinogen + 2 H2O (R00036, EC 4.2.1.24). Catalysed by porphobilinogen synthase: Rsph17029_1445.
5) Porphobilinogen <=> Hydroxymethylbilane. 4 Porphobilinogen + H2O <=> Hydroxymethylbilane + 4 Ammonia (R00084, EC 2.5.1.61). Catalysed by hydroxymethylbilane synthase: Rsph17029_2334.
6) Hydroxymethylbilane <=> Uroporphyrinogen III. Hydroxymethylbilane <=> Uroporphyrinogen III + H2O (R03165, EC 4.2.1.75). Catalysed by uroporphyrinogen-III synthase: Rsph17029_0160.
7) Uroporphyrinogen III <=> Coproporphyrinogen III. Uroporphyrinogen III <=> Coproporphyrinogen III + 4 CO2 (R03197, EC 4.1.1.37). Catalysed by uroporphyrinogen decarboxylase: Rsph17029_2335.
8) Coproporphyrinogen III <=> Protoporphyrinogen IX. Coproporphyrinogen III + Oxygen <=> Protoporphyrinogen IX + 2 CO2 + 2 H2O (R03220, EC 1.3.3.3). Catalysed by coproporphyrinogen III oxidase: Rsph17029_2337. Alternatively: Coproporphyrinogen III + 2 S-Adenosyl-L-methionine <=> Protoporphyrinogen IX + 2 CO2 + 2 L-Methionine + 2 5'-Deoxyadenosine (R06895, EC 1.3.98.3). Catalysed by oxygen-independent coproporphyrinogen III oxidase: Rsph17029_1962, Rsph17029_2354.
9) Protoporphyrinogen IX <=> Protoporphyrin. Protoporphyrinogen IX + 3 Acceptor <=> Protoporphyrin + 3 Reduced acceptor (R12605, EC 1.3.99.-). Catalysed by protoporphyrinogen IX oxidase: Rsph17029_2893, Rsph17029_3827.
10) Protoporphyrin <=> Heme. Protoporphyrin + Fe2+ <=> Heme + 2 H+ (R00310, EC 4.98.1.1). Catalysed by protoporphyrin/coproporphyrin ferrochelatase: Rsph17029_2858.

Photorespiration (module M00532, partly present)
1) D-Ribulose 1,5-bisphosphate <=> 2-Phosphoglycolate + 3-Phospho-D-glycerate. D-Ribulose 1,5-bisphosphate + Oxygen <=> 3-Phospho-D-glycerate + 2-Phosphoglycolate (R03140, EC 4.1.1.39). Catalysed by ribulose-bisphosphate carboxylase large chain: Rsph17029_2941, Rsph17029_4004; ribulose-bisphosphate carboxylase small chain: Rsph17029_2940.
2) 2-Phosphoglycolate <=> Glycolate. 2-Phosphoglycolate + H2O <=> Glycolate + Orthophosphate (R01334, EC 3.1.3.18). Catalysed by phosphoglycolate phosphatase: Rsph17029_1166, Rsph17029_2067, Rsph17029_2937.
3) Glycolate + Oxygen <=> Glyoxylate + Hydrogen peroxide (R00475, EC 1.1.3.15). Catalysed by glycolate dehydrogenase FAD-linked subunit: Rsph17029_2680; glycolate dehydrogenase FAD-binding subunit: Rsph17029_2679; glycolate dehydrogenase iron-sulfur subunit: Rsph17029_2678.
4) Hydrogen peroxide => Oxygen. 2 Hydrogen peroxide <=> Oxygen + 2 H2O (R00009, EC 1.11.1.6). Catalysed by catalase: Rsph17029_1040, Rsph17029_1421.
5) From the product of step 3: Glyoxylate + L-Glutamate <=> 2-Oxoglutarate + Glycine. Glycine + 2-Oxoglutarate <=> Glyoxylate + L-Glutamate (R00372, EC 2.6.1.44). Catalysed by alanine-glyoxylate transaminase / serine-glyoxylate transaminase / serine-pyruvate transaminase: Rsph17029_1888.
- Alternative to step 5: Glyoxylate <=> Glycine. L-Alanine + Glyoxylate <=> Pyruvate + Glycine (R00369, EC 2.6.1.44). Catalysed by alanine-glyoxylate transaminase / serine-glyoxylate transaminase / serine-pyruvate transaminase: Rsph17029_1888.
6) Glycine <=> L-Serine. Reaction R00945 (Rsph17029_2481), as in step 1 of module M00140.
7) L-Serine + Glyoxylate <=> Hydroxypyruvate + Glycine (R00588, EC 2.6.1.45). Catalysed by alanine-glyoxylate transaminase / serine-glyoxylate transaminase / serine-pyruvate transaminase: Rsph17029_1888.
8) Hydroxypyruvate <=> D-Glycerate. D-Glycerate + NAD+ <=> Hydroxypyruvate + NADH + H+ (R01388, EC 1.1.1.26, 1.1.1.81). Catalysed by glyoxylate reductase: Rsph17029_0987; glyoxylate/hydroxypyruvate reductase: Rsph17029_3087. Alternatively: D-Glycerate + NADP+ <=> Hydroxypyruvate + NADPH + H+ (R01392, EC 1.1.1.79, 1.1.1.81). Catalysed by glyoxylate/hydroxypyruvate reductase: Rsph17029_3087.
9) D-Glycerate <=> 3-Phospho-D-glycerate. Reaction R01514. No gene is listed for this step.
10) From the product of step 7: Glycine <=> Ammonia. Reaction R01221 (Rsph17029_0870, Rsph17029_1614, Rsph17029_2622, Rsph17029_0868, Rsph17029_0869), as in step 4 of module M00621.

Cobalamin biosynthesis, aerobic, uroporphyrinogen III => precorrin 2 => cobyrinate a,c-diamide (module M00925, partly present)
1) Uroporphyrinogen III <=> Precorrin 2. 2 S-Adenosyl-L-methionine + Uroporphyrinogen III <=> 2 S-Adenosyl-L-homocysteine + Precorrin 2 (R03194, EC 2.1.1.107). Catalysed by uroporphyrin-III C-methyltransferase: Rsph17029_0595, Rsph17029_1476.
2) Precorrin 2 <=> Precorrin 3A. S-Adenosyl-L-methionine + Precorrin 2 <=> S-Adenosyl-L-homocysteine + Precorrin 3A + H+ (R03948, EC 2.1.1.130). Catalysed by precorrin-2/cobalt-factor-2 C20-methyltransferase: Rsph17029_1470.
3) Precorrin 3A <=> Precorrin 3B. Reaction R05217. No gene is listed for this step.
4) Precorrin 3B <=> Precorrin 4. S-Adenosyl-L-methionine + Precorrin 3B <=> S-Adenosyl-L-homocysteine + Precorrin 4 (R05180, EC 2.1.1.131). Catalysed by precorrin-3B C17-methyltransferase / cobalt-factor III methyltransferase: Rsph17029_1471.
5) Precorrin 4 <=> Precorrin 5. S-Adenosyl-L-methionine + Precorrin 4 <=> S-Adenosyl-L-homocysteine + Precorrin 5 (R05181, EC 2.1.1.133). Catalysed by precorrin-4/cobalt-precorrin-4 C11-methyltransferase: Rsph17029_1475.
6) Precorrin 5 <=> Precorrin 6X. Precorrin 6X + Acetate + S-Adenosyl-L-homocysteine <=> Precorrin 5 + S-Adenosyl-L-methionine + H2O (R05219, EC 2.1.1.152). Catalysed by precorrin-6A synthase: Rsph17029_1477.
7) Precorrin 6X <=> Precorrin 6Y. Precorrin 6Y + NADP+ <=> Precorrin 6X + NADPH + H+ (R05150, EC 1.3.1.54). Catalysed by precorrin-6A/cobalt-precorrin-6A reductase: Rsph17029_1472.
8) Precorrin 6Y <=> Precorrin 8X. 2 S-Adenosyl-L-methionine + Precorrin 6Y <=> 2 S-Adenosyl-L-homocysteine + Precorrin 8X + CO2 (R05149, EC 2.1.1.132). Catalysed by precorrin-6B C5,15-methyltransferase / cobalt-precorrin-6B C5,C15-methyltransferase: Rsph17029_1473.
9) Precorrin 8X <=> Hydrogenobyrinate (R05177, EC 5.4.99.61). Catalysed by precorrin-8X/cobalt-precorrin-8 methylmutase: Rsph17029_1469.
10) Hydrogenobyrinate <=> Hydrogenobyrinate a,c diamide. Hydrogenobyrinate + 2 L-Glutamine + 2 ATP + 2 H2O <=> Hydrogenobyrinate a,c diamide + 2 Orthophosphate + 2 L-Glutamate + 2 ADP (R05224, EC 6.3.5.9). Catalysed by cobyrinic acid a,c-diamide synthase: Rsph17029_3922.
11) Hydrogenobyrinate a,c diamide <=> Cob(II)yrinate a,c diamide. Hydrogenobyrinate a,c diamide + Cobalt ion + ATP + H2O <=> Cob(II)yrinate a,c diamide + Orthophosphate + ADP + H+ (R05227, EC 6.6.1.2). Catalysed by cobaltochelatase CobN: Rsph17029_1468; cobaltochelatase CobS: Rsph17029_0687; cobaltochelatase CobT: Rsph17029_0684.

Cobalamin biosynthesis, anaerobic, uroporphyrinogen III => sirohydrochlorin => cobyrinate a,c-diamide (module M00924, partly present)
1) Uroporphyrinogen III <=> Precorrin 2. Reaction R03194 (Rsph17029_0595, Rsph17029_1476), as in step 1 of module M00925.
2) Precorrin 2 <=> Sirohydrochlorin. Reaction R03947. No gene is listed for this step.
3) Sirohydrochlorin <=> Cobalt-sirohydrochlorin. Reaction R05807. No gene is listed for this step.
4) Cobalt-sirohydrochlorin <=> Cobalt-factor III. Cobalt-sirohydrochlorin + S-Adenosyl-L-methionine <=> Cobalt-factor III + S-Adenosyl-L-homocysteine (R05808, EC 2.1.1.151). Catalysed by precorrin-2/cobalt-factor-2 C20-methyltransferase: Rsph17029_1470.
5) Cobalt-factor III <=> Cobalt-precorrin 4. S-Adenosyl-L-methionine + Cobalt-factor III + Reduced acceptor <=> S-Adenosyl-L-homocysteine + Cobalt-precorrin 4 + Acceptor (R11580, EC 2.1.1.272). Catalysed by precorrin-3B C17-methyltransferase / cobalt-factor III methyltransferase: Rsph17029_1471.
6) Cobalt-precorrin 4 <=> Cobalt-precorrin 5A. Cobalt-precorrin 4 + S-Adenosyl-L-methionine <=> Cobalt-precorrin 5A + S-Adenosyl-L-homocysteine (R05810, EC 2.1.1.271). Catalysed by precorrin-4/cobalt-precorrin-4 C11-methyltransferase: Rsph17029_1475.
7) Cobalt-precorrin 5A <=> Cobalt-precorrin 5B. Cobalt-precorrin 5A + H2O <=> Cobalt-precorrin 5B + Acetaldehyde (R07772, EC 3.7.1.12). Catalysed by cobalt-precorrin 5A hydrolase: Rsph17029_1474.
8) Cobalt-precorrin 5B <=> Cobalt-precorrin 6. Reaction R07773. No gene is listed for this step.
9) Cobalt-precorrin 6 <=> Cobalt-dihydro-precorrin 6. Cobalt-precorrin 6 + NADH + H+ <=> Cobalt-dihydro-precorrin 6 + NAD+ (R05812, EC 1.3.1.106). Catalysed by precorrin-6A/cobalt-precorrin-6A reductase: Rsph17029_1472.
10) Cobalt-dihydro-precorrin 6 <=> Cobalt-precorrin 7. Cobalt-dihydro-precorrin 6 + S-Adenosyl-L-methionine <=> Cobalt-precorrin 7 + S-Adenosyl-L-homocysteine + CO2 (R07774, EC 2.1.1.196). Catalysed by precorrin-6B C5,15-methyltransferase / cobalt-precorrin-6B C5,C15-methyltransferase: Rsph17029_1473.
11) Cobalt-precorrin 7 <=> Cobalt-precorrin 8. Cobalt-precorrin 7 + S-Adenosyl-L-methionine <=> Cobalt-precorrin 8 + S-Adenosyl-L-homocysteine (R07775, EC 2.1.1.289). Catalysed by precorrin-6B C5,15-methyltransferase / cobalt-precorrin-6B C5,C15-methyltransferase: Rsph17029_1473.
12) Cobalt-precorrin 8 <=> Cobyrinate (R05814, EC 5.4.99.60). Catalysed by precorrin-8X/cobalt-precorrin-8 methylmutase: Rsph17029_1469.
13) Cobyrinate <=> Cob(II)yrinate a,c diamide. Cobyrinate + 2 L-Glutamine + 2 ATP + 2 H2O <=> Cob(II)yrinate a,c diamide + 2 L-Glutamate + 2 ADP + 2 Orthophosphate (R05815, EC 6.3.5.11). Catalysed by cobyrinic acid a,c-diamide synthase: Rsph17029_3922.

KDO2-lipid A biosynthesis, Raetz pathway, LpxL-LpxM type (module M00060, partly present)
1) UDP-N-acetyl-alpha-D-glucosamine <=> UDP-3-O-(3-hydroxytetradecanoyl)-N-acetylglucosamine. (3R)-3-Hydroxytetradecanoyl-[acyl-carrier protein] + UDP-N-acetyl-alpha-D-glucosamine <=> Acyl-carrier protein + UDP-3-O-(3-hydroxytetradecanoyl)-N-acetylglucosamine (R04567, EC 2.3.1.129). Catalysed by UDP-N-acetylglucosamine acyltransferase: Rsph17029_1372.
2) UDP-3-O-(3-hydroxytetradecanoyl)-N-acetylglucosamine <=> UDP-3-O-(3-hydroxytetradecanoyl)-D-glucosamine. UDP-3-O-(3-hydroxytetradecanoyl)-N-acetylglucosamine + H2O <=> UDP-3-O-(3-hydroxytetradecanoyl)-D-glucosamine + Acetate (R04587, EC 3.5.1.108). Catalysed by UDP-3-O-[3-hydroxymyristoyl] N-acetylglucosamine deacetylase: Rsph17029_0791.
3) UDP-3-O-(3-hydroxytetradecanoyl)-D-glucosamine <=> UDP-2,3-bis(3-hydroxytetradecanoyl)glucosamine. UDP-3-O-(3-hydroxytetradecanoyl)-D-glucosamine + (3R)-3-Hydroxytetradecanoyl-[acyl-carrier protein] <=> UDP-2,3-bis(3-hydroxytetradecanoyl)glucosamine + Acyl-carrier protein (R04550, EC 2.3.1.191). Catalysed by UDP-3-O-[3-hydroxymyristoyl] glucosamine N-acyltransferase: Rsph17029_1417.
4) UDP-2,3-bis(3-hydroxytetradecanoyl)glucosamine <=> Lipid X. UDP-2,3-bis(3-hydroxytetradecanoyl)glucosamine + H2O <=> UMP + Lipid X (R04549, EC 3.6.1.54). Catalysed by UDP-2,3-diacylglucosamine hydrolase: Rsph17029_1373.
5) UDP-2,3-bis(3-hydroxytetradecanoyl)glucosamine + Lipid X <=> Lipid A disaccharide. UDP-2,3-bis(3-hydroxytetradecanoyl)glucosamine + Lipid X <=> UDP + Lipid A disaccharide (R04606, EC 2.4.1.182). Catalysed by lipid-A-disaccharide synthase: Rsph17029_1374.
6) Lipid A disaccharide <=> 2,3,2'3'-Tetrakis(3-hydroxytetradecanoyl)-D-glucosaminyl-1,6-beta-D-glucosamine 1,4'-bisphosphate. ATP + Lipid A disaccharide <=> ADP + 2,3,2'3'-Tetrakis(3-hydroxytetradecanoyl)-D-glucosaminyl-1,6-beta-D-glucosamine 1,4'-bisphosphate (R04657, EC 2.7.1.130). Catalysed by tetraacyldisaccharide 4'-kinase: Rsph17029_0113.
7) 2,3,2'3'-Tetrakis(3-hydroxytetradecanoyl)-D-glucosaminyl-1,6-beta-D-glucosamine 1,4'-bisphosphate <=> 3-Deoxy-D-manno-octulosonyl-lipid IV(A). 2,3,2'3'-Tetrakis(3-hydroxytetradecanoyl)-D-glucosaminyl-1,6-beta-D-glucosamine 1,4'-bisphosphate + CMP-3-deoxy-D-manno-octulosonate <=> 3-Deoxy-D-manno-octulosonyl-lipid IV(A) + CMP (R04658, EC 2.4.99.12). Catalysed by 3-deoxy-D-manno-octulosonic-acid transferase: Rsph17029_0112, Rsph17029_1057.
8) 3-Deoxy-D-manno-octulosonyl-lipid IV(A) <=> KDO2-lipid IVA. 3-Deoxy-D-manno-octulosonyl-lipid IV(A) + CMP-3-deoxy-D-manno-octulosonate <=> KDO2-lipid IVA + CMP (R05074, EC 2.4.99.13). Catalysed by 3-deoxy-D-manno-octulosonic-acid transferase: Rsph17029_0112, Rsph17029_1057.
9) KDO2-lipid IVA <=> Lauroyl-KDO2-lipid IV(A). Dodecanoyl-[acyl-carrier protein] + KDO2-lipid IVA <=> Lauroyl-KDO2-lipid IV(A) + Acyl-carrier protein (R05146, EC 2.3.1.241). Catalysed by Kdo2-lipid IVA lauroyltransferase/acyltransferase: Rsph17029_0894.
10) Lauroyl-KDO2-lipid IV(A) <=> KDO2-lipid A. Reaction R05075. No gene is listed for this step.

Cobalamin biosynthesis, cobyrinate a,c-diamide => cobalamin (module M00122, partly present)
1) Cob(II)yrinate a,c diamide <=> Adenosyl cobyrinate a,c diamide. 2 ATP + 2 Cob(II)yrinate a,c diamide + [Reduced NADPH---hemoprotein reductase] <=> 2 Triphosphate + 2 Adenosyl cobyrinate a,c diamide + [Oxidized NADPH---hemoprotein reductase] (R12184, EC 2.5.1.17). Catalysed by cob(I)alamin adenosyltransferase: Rsph17029_0325, Rsph17029_3660; cob(I)alamin adenosyltransferase: Rsph17029_1464.
2) Adenosyl cobyrinate a,c diamide <=> Adenosyl cobyrinate hexaamide. Adenosyl cobyrinate a,c diamide + 4 L-Glutamine + 4 ATP + 4 H2O <=> Adenosyl cobyrinate hexaamide + 4 L-Glutamate + 4 Orthophosphate + 4 ADP (R05225, EC 6.3.5.10). Catalysed by adenosylcobyric acid synthase: Rsph17029_2453, Rsph17029_3563, Rsph17029_3564.
3) Adenosyl cobyrinate hexaamide <=> Adenosyl cobinamide. ATP + Adenosyl cobyrinate hexaamide + (R)-1-Aminopropan-2-ol <=> ADP + Orthophosphate + Adenosyl cobinamide (R07302, EC 6.3.1.10). Catalysed by cobalamin biosynthesis protein CobC: Rsph17029_2445; adenosylcobinamide-phosphate synthase: Rsph17029_2087.
4) Adenosyl cobinamide <=> Adenosyl cobinamide phosphate. Adenosyl cobinamide + ATP <=> Adenosyl cobinamide phosphate + ADP (R05221, EC 2.7.1.156). Catalysed by adenosylcobinamide kinase / adenosylcobinamide-phosphate guanylyltransferase: Rsph17029_2255. Alternatively: Adenosyl cobinamide + GTP <=> Adenosyl cobinamide phosphate + GDP (R06558, EC 2.7.1.156). Catalysed by adenosylcobinamide kinase / adenosylcobinamide-phosphate guanylyltransferase: Rsph17029_2255.
- Alternative to steps 3-4: Adenosyl cobyrinate hexaamide <=> Adenosyl cobinamide phosphate. Adenosyl cobyrinate hexaamide + D-1-Aminopropan-2-ol O-phosphate + ATP <=> Adenosyl cobinamide phosphate + ADP + Orthophosphate (R06529, EC 6.3.1.10). Catalysed by cobalamin biosynthesis protein CobC: Rsph17029_2445; adenosylcobinamide-phosphate synthase: Rsph17029_2087.
5) Adenosyl cobinamide phosphate <=> Adenosine-GDP-cobinamide. Adenosyl cobinamide phosphate + GTP <=> Adenosine-GDP-cobinamide + Diphosphate (R05222, EC 2.7.7.62). Catalysed by adenosylcobinamide kinase / adenosylcobinamide-phosphate guanylyltransferase: Rsph17029_2255.
6) New starting compound: Dimethylbenzimidazole <=> N1-(5-Phospho-alpha-D-ribosyl)-5,6-dimethylbenzimidazole. Nicotinate D-ribonucleotide + Dimethylbenzimidazole <=> Nicotinate + N1-(5-Phospho-alpha-D-ribosyl)-5,6-dimethylbenzimidazole + H+ (R04148, EC 2.4.2.21). Catalysed by nicotinate-nucleotide--dimethylbenzimidazole phosphoribosyltransferase: Rsph17029_1091.
7) N1-(5-Phospho-alpha-D-ribosyl)-5,6-dimethylbenzimidazole <=> alpha-Ribazole. Reaction R04594. No gene is listed for this step.
8) Adenosine-GDP-cobinamide + alpha-Ribazole <=> Cobamide coenzyme. Cobamide coenzyme + GMP <=> Adenosine-GDP-cobinamide + alpha-Ribazole (R05223, EC 2.7.8.26). Catalysed by adenosylcobinamide-GDP ribazoletransferase: Rsph17029_1090.

Riboflavin biosynthesis, plants and bacteria, GTP => riboflavin/FMN/FAD (module M00125, partly present)
1) GTP <=> 2,5-Diamino-6-(5-phospho-D-ribosylamino)pyrimidin-4(3H)-one. GTP + 4 H2O <=> Formate + 2,5-Diamino-6-(5-phospho-D-ribosylamino)pyrimidin-4(3H)-one + 2 Orthophosphate (R00425, EC 3.5.4.25). Catalysed by GTP cyclohydrolase II: Rsph17029_2504; 3,4-dihydroxy 2-butanone 4-phosphate synthase / GTP cyclohydrolase II: Rsph17029_2414.
2) 2,5-Diamino-6-(5-phospho-D-ribosylamino)pyrimidin-4(3H)-one <=> 5-Amino-6-(5'-phosphoribosylamino)uracil. 2,5-Diamino-6-(5-phospho-D-ribosylamino)pyrimidin-4(3H)-one + H2O <=> 5-Amino-6-(5'-phosphoribosylamino)uracil + Ammonia (R03459, EC 3.5.4.26). Catalysed by diaminohydroxyphosphoribosylaminopyrimidine deaminase / 5-amino-6-(5-phosphoribosylamino)uracil reductase: Rsph17029_2046.
3) 5-Amino-6-(5'-phosphoribosylamino)uracil <=> 5-Amino-6-(5'-phospho-D-ribitylamino)uracil. 5-Amino-6-(5'-phospho-D-ribitylamino)uracil + NADP+ <=> 5-Amino-6-(5'-phosphoribosylamino)uracil + NADPH + H+ (R03458, EC 1.1.1.193). Catalysed by diaminohydroxyphosphoribosylaminopyrimidine deaminase / 5-amino-6-(5-phosphoribosylamino)uracil reductase: Rsph17029_2046.
4) 5-Amino-6-(5'-phospho-D-ribitylamino)uracil <=> 5-Amino-6-(1-D-ribitylamino)uracil. Reaction R07280. No gene is listed for this step.
5) New starting compound: D-Ribulose 5-phosphate <=> L-3,4-Dihydroxybutan-2-one 4-phosphate. D-Ribulose 5-phosphate <=> L-3,4-Dihydroxybutan-2-one 4-phosphate + Formate (R07281, EC 4.1.99.12). Catalysed by 3,4-dihydroxy 2-butanone 4-phosphate synthase / GTP cyclohydrolase II: Rsph17029_2414.
6) 5-Amino-6-(1-D-ribitylamino)uracil + L-3,4-Dihydroxybutan-2-one 4-phosphate <=> 6,7-Dimethyl-8-(D-ribityl)lumazine. 5-Amino-6-(1-D-ribitylamino)uracil + L-3,4-Dihydroxybutan-2-one 4-phosphate <=> 6,7-Dimethyl-8-(D-ribityl)lumazine + 2 H2O + Orthophosphate (R04457, EC 2.5.1.78). Catalysed by 6,7-dimethyl-8-ribityllumazine synthase: Rsph17029_2413.
7) 6,7-Dimethyl-8-(D-ribityl)lumazine <=> Riboflavin. 2 6,7-Dimethyl-8-(D-ribityl)lumazine <=> Riboflavin + 5-Amino-6-(1-D-ribitylamino)uracil (R00066, EC 2.5.1.9). Catalysed by riboflavin synthase: Rsph17029_2417.
8) Riboflavin <=> FMN. ATP + Riboflavin <=> ADP + FMN (R00549, EC 2.7.1.26). Catalysed by riboflavin kinase / FMN adenylyltransferase: Rsph17029_0979.
9) FMN <=> FAD. ATP + FMN <=> Diphosphate + FAD (R00161, EC 2.7.7.2). Catalysed by riboflavin kinase / FMN adenylyltransferase: Rsph17029_0979.

Deoxyribonucleotide biosynthesis, ADP/GDP/CDP/UDP => dATP/dGTP/dCTP/dUTP (module M00053, partly present)
1) ADP <=> dADP. dADP + Thioredoxin disulfide + H2O <=> Thioredoxin + ADP (R02017, EC 1.17.4.1). Catalysed by ribonucleoside-diphosphate reductase alpha chain: Rsph17029_1162, Rsph17029_3230.
2) dADP <=> dATP. ATP + dADP <=> ADP + dATP (R01137, EC 2.7.4.6). Catalysed by nucleoside-diphosphate kinase: Rsph17029_1538.
3) New starting compound: GDP <=> dGDP. dGDP + Thioredoxin disulfide + H2O <=> GDP + Thioredoxin (R02019, EC 1.17.4.1). Catalysed by ribonucleoside-diphosphate reductase alpha chain: Rsph17029_1162, Rsph17029_3230.
4) dGDP <=> dGTP. ATP + dGDP <=> ADP + dGTP (R01857, EC 2.7.4.6). Catalysed by nucleoside-diphosphate kinase: Rsph17029_1538.
5) New starting compound: CDP <=> dCDP. dCDP + Thioredoxin disulfide + H2O <=> Thioredoxin + CDP (R02024, EC 1.17.4.1). Catalysed by ribonucleoside-diphosphate reductase alpha chain: Rsph17029_1162, Rsph17029_3230.
6) dCDP <=> dCTP. ATP + dCDP <=> ADP + dCTP (R02326, EC 2.7.4.6). Catalysed by nucleoside-diphosphate kinase: Rsph17029_1538.
7) New starting compound: UDP <=> dUDP. dUDP + Thioredoxin disulfide + H2O <=> Thioredoxin + UDP (R02018, EC 1.17.4.1). Catalysed by ribonucleoside-diphosphate reductase alpha chain: Rsph17029_1162, Rsph17029_3230.
8) dUDP <=> dUTP. ATP + dUDP <=> ADP + dUTP (R02331, EC 2.7.4.6). Catalysed by nucleoside-diphosphate kinase: Rsph17029_1538.

Leucine degradation, leucine => acetoacetate + acetyl-CoA (module M00036, partly present)
1) L-Leucine <=> 4-Methyl-2-oxopentanoate. L-Leucine + 2-Oxoglutarate <=> 4-Methyl-2-oxopentanoate + L-Glutamate (R01090, EC 2.6.1.42). Catalysed by branched-chain amino acid aminotransferase: Rsph17029_0891, Rsph17029_2801, Rsph17029_2876.
2) 4-Methyl-2-oxopentanoate + Enzyme N6-(lipoyl)lysine => [Dihydrolipoyllysine-residue (2-methylpropanoyl)transferase] S-(3-methylbutanoyl)dihydrolipoyllysine. 4-Methyl-2-oxopentanoate + Thiamin diphosphate <=> 3-Methyl-1-hydroxybutyl-ThPP + CO2 (R07601, EC 1.2.4.4). Catalysed by 2-oxoisovalerate dehydrogenase E1 component: Rsph17029_2954. Then: 3-Methyl-1-hydroxybutyl-ThPP + Enzyme N6-(lipoyl)lysine <=> [Dihydrolipoyllysine-residue (2-methylpropanoyl)transferase] S-(3-methylbutanoyl)dihydrolipoyllysine + Thiamin diphosphate (R07602, EC 1.2.4.4). Catalysed by 2-oxoisovalerate dehydrogenase E1 component: Rsph17029_2954.
3) [Dihydrolipoyllysine-residue (2-methylpropanoyl)transferase] S-(3-methylbutanoyl)dihydrolipoyllysine <=> 3-Methylbutanoyl-CoA + Enzyme N6-(dihydrolipoyl)lysine. Reaction R04097. No gene is listed for this step.
4) Enzyme N6-(dihydrolipoyl)lysine <=> Enzyme N6-(lipoyl)lysine. Reaction R07618 (Rsph17029_1614, Rsph17029_2622), as in step 6 of module M00009.
5) From the product of step 3: 3-Methylbutanoyl-CoA <=> 3-Methylcrotonyl-CoA. 3-Methylbutanoyl-CoA + FAD <=> 3-Methylcrotonyl-CoA + FADH2 (R04095, EC 1.3.8.4). Catalysed by isovaleryl-CoA dehydrogenase: Rsph17029_1168.
6) 3-Methylcrotonyl-CoA <=> 3-Methylglutaconyl-CoA. ATP + 3-Methylcrotonyl-CoA + HCO3- <=> ADP + Orthophosphate + 3-Methylglutaconyl-CoA (R04138, EC 6.4.1.4). Catalysed by 3-methylcrotonyl-CoA carboxylase alpha subunit: Rsph17029_1171; 3-methylcrotonyl-CoA carboxylase beta subunit: Rsph17029_1170.
7) 3-Methylglutaconyl-CoA <=> (S)-3-Hydroxy-3-methylglutaryl-CoA. (S)-3-Hydroxy-3-methylglutaryl-CoA <=> 3-Methylglutaconyl-CoA + H2O (R02085, EC 4.2.1.18). Catalysed by methylglutaconyl-CoA hydratase: Rsph17029_1173.
8) (S)-3-Hydroxy-3-methylglutaryl-CoA <=> Acetoacetate. (S)-3-Hydroxy-3-methylglutaryl-CoA <=> Acetyl-CoA + Acetoacetate (R01360, EC 4.1.3.4). Catalysed by hydroxymethylglutaryl-CoA lyase: Rsph17029_1172.

Pimeloyl-ACP biosynthesis, BioC-BioH pathway, malonyl-ACP => pimeloyl-ACP (module M00572, partly present)
1) Malonyl-[acyl-carrier protein] <=> Malonyl-[acp] methyl ester. Reaction R09543. No gene is listed for this step.
2) Malonyl-[acp] methyl ester <=> 3-Ketoglutaryl-[acp] methyl ester. Malonyl-[acp] methyl ester + Malonyl-[acyl-carrier protein] <=> 3-Ketoglutaryl-[acp] methyl ester + CO2 + Acyl-carrier protein (R10115, EC 2.3.1.179, 2.3.1.41). Catalysed by 3-oxoacyl-[acyl-carrier-protein] synthase I: Rsph17029_3113, Rsph17029_3914; 3-oxoacyl-[acyl-carrier-protein] synthase II: Rsph17029_1126.
3) 3-Ketoglutaryl-[acp] methyl ester <=> 3-Hydroxyglutaryl-[acp] methyl ester. 3-Ketoglutaryl-[acp] methyl ester + NADPH + H+ <=> 3-Hydroxyglutaryl-[acp] methyl ester + NADP+ (R10116, EC 1.1.1.100). Catalysed by 3-oxoacyl-[acyl-carrier protein] reductase: Rsph17029_0186, Rsph17029_1124, Rsph17029_1197, Rsph17029_3085, Rsph17029_3790.
4) 3-Hydroxyglutaryl-[acp] methyl ester <=> Enoylglutaryl-[acp] methyl ester. 3-Hydroxyglutaryl-[acp] methyl ester <=> Enoylglutaryl-[acp] methyl ester + H2O (R10117, EC 4.2.1.59). Catalysed by 3-hydroxyacyl-[acyl-carrier-protein] dehydratase: Rsph17029_1371.
5) Enoylglutaryl-[acp] methyl ester <=> Glutaryl-[acp] methyl ester. Enoylglutaryl-[acp] methyl ester + NADPH + H+ <=> Glutaryl-[acp] methyl ester + NADP+ (R10118, EC 1.3.1.10). Catalysed by enoyl-[acyl-carrier protein] reductase I: Rsph17029_1019, Rsph17029_2916, Rsph17029_3913.
6) Glutaryl-[acp] methyl ester <=> 3-Ketopimeloyl-[acp] methyl ester. Glutaryl-[acp] methyl ester + Malonyl-[acyl-carrier protein] <=> 3-Ketopimeloyl-[acp] methyl ester + CO2 + Acyl-carrier protein (R10119, EC 2.3.1.179, 2.3.1.41). Catalysed by 3-oxoacyl-[acyl-carrier-protein] synthase I: Rsph17029_3113, Rsph17029_3914; 3-oxoacyl-[acyl-carrier-protein] synthase II: Rsph17029_1126.
7) 3-Ketopimeloyl-[acp] methyl ester <=> 3-Hydroxypimeloyl-[acp] methyl ester. 3-Ketopimeloyl-[acp] methyl ester + NADPH + H+ <=> 3-Hydroxypimeloyl-[acp] methyl ester + NADP+ (R10120, EC 1.1.1.100). Catalysed by 3-oxoacyl-[acyl-carrier protein] reductase: Rsph17029_0186, Rsph17029_1124, Rsph17029_1197, Rsph17029_3085, Rsph17029_3790.
8) 3-Hydroxypimeloyl-[acp] methyl ester <=> Enoylpimeloyl-[acp] methyl ester. 3-Hydroxypimeloyl-[acp] methyl ester <=> Enoylpimeloyl-[acp] methyl ester + H2O (R10121, EC 4.2.1.59). Catalysed by 3-hydroxyacyl-[acyl-carrier-protein] dehydratase: Rsph17029_1371.
9) Enoylpimeloyl-[acp] methyl ester <=> Pimeloyl-[acyl-carrier protein] methyl ester. Enoylpimeloyl-[acp] methyl ester + NADPH + H+ <=> Pimeloyl-[acyl-carrier protein] methyl ester + NADP+ (R10122, EC 1.3.1.10). Catalysed by enoyl-[acyl-carrier protein] reductase I: Rsph17029_1019, Rsph17029_2916, Rsph17029_3913.
10) Pimeloyl-[acyl-carrier protein] methyl ester <=> Pimeloyl-[acyl-carrier protein]. Reaction R09725. No gene is listed for this step.

Methionine biosynthesis, aspartate => homoserine => methionine (module M00017, partly present)
1) L-Aspartate <=> 4-Phospho-L-aspartate. Reaction R00480 (Rsph17029_0498), as in step 1 of module M00016.
2) 4-Phospho-L-aspartate <=> L-Aspartate 4-semialdehyde. Reaction R02291 (Rsph17029_0044), as in step 2 of module M00016.
3) L-Aspartate 4-semialdehyde <=> L-Homoserine. L-Homoserine + NAD+ <=> L-Aspartate 4-semialdehyde + NADH + H+ (R01773, EC 1.1.1.3). Catalysed by homoserine dehydrogenase: Rsph17029_2057. Alternatively: L-Homoserine + NADP+ <=> L-Aspartate 4-semialdehyde + NADPH + H+ (R01775, EC 1.1.1.3). Catalysed by homoserine dehydrogenase: Rsph17029_2057.
4) L-Homoserine <=> O-Succinyl-L-homoserine. Succinyl-CoA + L-Homoserine <=> CoA + O-Succinyl-L-homoserine (R01777, EC 2.3.1.46). Catalysed by homoserine O-succinyltransferase/O-acetyltransferase: Rsph17029_1640.
5) O-Succinyl-L-homoserine <=> L-Cystathionine. Reaction R03260. No gene is listed for this step.
6) From the product of step 3: L-Homoserine <=> O-Phospho-L-homoserine. Reaction R01771. No gene is listed for this step.
7) O-Phospho-L-homoserine <=> L-Cystathionine. Reaction R13363. No gene is listed for this step.
8) L-Cystathionine <=> L-Homocysteine. L-Cystathionine + H2O <=> L-Homocysteine + Ammonia + Pyruvate (R01286, EC 4.4.1.13). Catalysed by cysteine-S-conjugate beta-lyase: Rsph17029_3588; cysteine-S-conjugate beta-lyase: Rsph17029_2531.
9) L-Homocysteine <=> L-Methionine. 5-Methyltetrahydrofolate + L-Homocysteine <=> Tetrahydrofolate + L-Methionine (R00946, EC 2.1.1.13). Catalysed by 5-methyltetrahydrofolate--homocysteine methyltransferase: Rsph17029_0799, Rsph17029_1410, Rsph17029_2997, Rsph17029_2998.

Ubiquinone biosynthesis, O2-independent, prokaryotes, chorismate (+ polyprenyl-PP) => ubiquinol (module M00989, partly present)
1) Chorismate <=> 4-Hydroxybenzoate. Reaction R01302. No gene is listed for this step.
2) 4-Hydroxybenzoate + all-trans-Polyprenyl diphosphate <=> 4-Hydroxy-3-polyprenylbenzoate. all-trans-Polyprenyl diphosphate + 4-Hydroxybenzoate <=> 4-Hydroxy-3-polyprenylbenzoate + Diphosphate (R05000, EC 2.5.1.39). Catalysed by 4-hydroxybenzoate polyprenyltransferase: Rsph17029_2668.
3) 4-Hydroxy-3-polyprenylbenzoate <=> 2-Polyprenylphenol. 2-Polyprenylphenol + CO2 <=> 4-Hydroxy-3-polyprenylbenzoate (R04985, EC 4.1.1.98). Catalysed by 4-hydroxy-3-polyprenylbenzoate decarboxylase: Rsph17029_2119; flavin prenyltransferase: Rsph17029_2120.
4) 2-Polyprenylphenol <=> 2-Polyprenyl-6-hydroxyphenol. 2-Polyprenylphenol + Prephenate + Acceptor <=> 2-Polyprenyl-6-hydroxyphenol + Phenylpyruvate + CO2 + Reduced acceptor (R13439, EC 1.97.1.15). Catalysed by 2-(all-trans-polyprenyl)phenol 6-hydroxylase (prephenate) UbiU: Rsph17029_2117; 2-(all-trans-polyprenyl)phenol 6-hydroxylase (prephenate) UbiV: Rsph17029_2116.
